DL (cumbof/muODE): oleate beta-oxidation
Organism: an organism or community that the file does not name
33 reactions and 1 gene.

- ATP + CoA + Butyrate => PPi + H+ + AMP + Butyryl-CoA in the cytosol. Butanoate:CoA ligase (AMP-forming) (EC 6.2.1.2, 6.2.1.3), encoded by CP102280_1_1060. KEGG R01176; MetaNetX MNXR106852.
- ATP + CoA + Palmitate => PPi + H+ + AMP + Palmitoyl-CoA in the cytosol. Palmitate:CoA ligase (AMP-forming) (EC 6.2.1.2, 6.2.1.3), encoded by CP102280_1_1060. KEGG R01280; MetaNetX MNXR99153.
- ATP + CoA + fa1 => PPi + AMP + fa1coa in the cytosol. FACOAL140(ISO) (EC 6.2.1.2, 6.2.1.3), encoded by CP102280_1_1060.
- ATP + CoA + fa4 => PPi + AMP + fa4coa in the cytosol. FACOAL150(anteiso) (EC 6.2.1.2, 6.2.1.3), encoded by CP102280_1_1060.
- ATP + CoA + fa3 => PPi + AMP + fa3coa in the cytosol. FACOAL150(ISO) (EC 6.2.1.2, 6.2.1.3), encoded by CP102280_1_1060.
- ATP + CoA + fa6 => PPi + AMP + fa6coa in the cytosol. FACOAL160(ISO) (EC 6.2.1.2, 6.2.1.3), encoded by CP102280_1_1060.
- ATP + CoA + fa12 => PPi + AMP + fa12coa in the cytosol. FACOAL170(anteiso) (EC 6.2.1.2, 6.2.1.3), encoded by CP102280_1_1060.
- ATP + CoA + fa11 => PPi + AMP + fa11coa in the cytosol. FACOAL170(ISO) (EC 6.2.1.2, 6.2.1.3), encoded by CP102280_1_1060.
- ATP + CoA + Myristic acid => PPi + H+ + AMP + Myristoyl-CoA in the cytosol. acyl-coenzyme A ligase (EC 6.2.1.2, 6.2.1.3), encoded by CP102280_1_1060.
- ATP [cytosol] + CoA [cytosol] + H+ [extracellular space] + Decanoate [extracellular space] => PPi [cytosol] + 2 H+ [cytosol] + AMP [cytosol] + Decanoyl-CoA [cytosol]. fatty-acid-CoA ligase (decanoate transport via vectoral Co-A coupling) (EC 6.2.1.2, 6.2.1.3), encoded by CP102280_1_1060.
- ATP [cytosol] + CoA [cytosol] + H+ [extracellular space] + ddca [extracellular space] => PPi [cytosol] + 2 H+ [cytosol] + AMP [cytosol] + Lauroyl-CoA [cytosol]. fatty-acid-CoA ligase (dodecanoate transport via vectoral Co-A coupling) (EC 6.2.1.2, 6.2.1.3), encoded by CP102280_1_1060.
- ATP [cytosol] + CoA [cytosol] + H+ [extracellular space] + Myristic acid [extracellular space] => PPi [cytosol] + 2 H+ [cytosol] + AMP [cytosol] + Myristoyl-CoA [cytosol]. fatty-acid-CoA ligase (tetradecanoate transport via vectoral Co-A coupling) (EC 6.2.1.2, 6.2.1.3), encoded by CP102280_1_1060.
- ATP [cytosol] + CoA [cytosol] + H+ [extracellular space] + tetradecenoate [extracellular space] => PPi [cytosol] + H+ [cytosol] + AMP [cytosol] + Tetradecenoyl-CoA [cytosol]. fatty-acid-CoA ligase (tetradecenoate transport via vectoral Co-A coupling) (EC 6.2.1.2, 6.2.1.3), encoded by CP102280_1_1060.
- ATP [cytosol] + CoA [cytosol] + H+ [extracellular space] + Palmitate [extracellular space] => PPi [cytosol] + 2 H+ [cytosol] + AMP [cytosol] + Palmitoyl-CoA [cytosol]. fatty-acid-CoA ligase (hexadecanoate transport via vectoral Co-A coupling) (EC 6.2.1.2, 6.2.1.3), encoded by CP102280_1_1060.
- ATP [cytosol] + CoA [cytosol] + H+ [extracellular space] + hexadecenoate [extracellular space] => PPi [cytosol] + H+ [cytosol] + AMP [cytosol] + Hexadecenoyl-CoA [cytosol]. fatty-acid-CoA ligase (hexadecenoate transport via vectoral Co-A coupling) (EC 6.2.1.2, 6.2.1.3), encoded by CP102280_1_1060.
- ATP [cytosol] + CoA [cytosol] + H+ [extracellular space] + ocdca [extracellular space] => PPi [cytosol] + 2 H+ [cytosol] + AMP [cytosol] + strcoa [cytosol]. fatty-acid-CoA ligase (octadecanoate transport via vectoral Co-A coupling) (EC 6.2.1.2, 6.2.1.3), encoded by CP102280_1_1060.
- ATP [cytosol] + CoA [cytosol] + H+ [extracellular space] + octadecenoate [extracellular space] => PPi [cytosol] + H+ [cytosol] + AMP [cytosol] + Octadecenoyl-CoA [cytosol]. fatty-acid-CoA ligase (octadecenoate transport via vectoral Co-A coupling) (EC 6.2.1.2, 6.2.1.3), encoded by CP102280_1_1060.
- ATP [cytosol] + CoA [cytosol] + H+ [extracellular space] + Hexanoate [extracellular space] => PPi [cytosol] + 2 H+ [cytosol] + AMP [cytosol] + Hexanoyl-CoA [cytosol]. fatty-acid-CoA ligase (hexanoate transport via vectoral Co-A coupling) (EC 6.2.1.2, 6.2.1.3), encoded by CP102280_1_1060.
- ATP [cytosol] + CoA [cytosol] + H+ [extracellular space] + octanoate [extracellular space] => PPi [cytosol] + 2 H+ [cytosol] + AMP [cytosol] + Octanoyl-CoA [cytosol]. fatty-acid-CoA ligase (octanoate transport via vectoral Co-A coupling) (EC 6.2.1.2, 6.2.1.3), encoded by CP102280_1_1060.
- ATP + CoA + octanoate => PPi + H+ + AMP + Octanoyl-CoA in the cytosol. octanoyl-CoA ligase (EC 6.2.1.2, 6.2.1.3), encoded by CP102280_1_1060. MetaNetX MNXR99205.
- ATP + CoA + octadecynoate => PPi + AMP + Octadecynoyl-CoA in the cytosol. fatty-acid--CoA ligase (octadecynoate) (EC 6.2.1.2, 6.2.1.3), encoded by CP102280_1_1060.
- ATP + CoA + ocdca => PPi + H+ + AMP + strcoa in the cytosol. acyl-coenzyme A ligase (EC 6.2.1.2, 6.2.1.3), encoded by CP102280_1_1060. MetaNetX MNXR99164.
- ATP + CoA + ddca => PPi + H+ + AMP + Lauroyl-CoA in the cytosol. acyl-coenzyme A ligase (EC 6.2.1.2, 6.2.1.3), encoded by CP102280_1_1060. MetaNetX MNXR120051.
- ATP + CoA + Decanoate => PPi + H+ + AMP + Decanoyl-CoA in the cytosol. fatty-acid--CoA ligase (decanoate), peroxisomal (EC 6.2.1.2, 6.2.1.3), encoded by CP102280_1_1060. MetaNetX MNXR118203.
- ATP + CoA + Fatty acid (Iso-C16:1) <=> PPi + H+ + AMP + Iso-C16:1 CoA in the cytosol. fatty-acid--CoA ligase (Iso-C16:1) (EC 6.2.1.2, 6.2.1.3), encoded by CP102280_1_1060.
- ATP + CoA + Fatty acid (Anteiso-C17:1) <=> PPi + H+ + AMP + Anteiso-C17:1 CoA in the cytosol. fatty-acid--CoA ligase (anteiso-C17:1) (EC 6.2.1.2, 6.2.1.3), encoded by CP102280_1_1060.
- ATP + CoA + Fatty acid (Iso-C17:1) <=> PPi + H+ + AMP + Iso-C17:1 CoA in the cytosol. fatty-acid--CoA ligase (Iso-C17:1) (EC 6.2.1.2, 6.2.1.3), encoded by CP102280_1_1060.
- ATP + CoA + fa1 => PPi + AMP + Iso-C14:0 CoA in the cytosol. fatty-acid--CoA ligase (Iso-C14:0) (EC 6.2.1.2, 6.2.1.3), encoded by CP102280_1_1060.
- ATP + CoA + fa4 => PPi + AMP + Anteiso-C15:0 CoA in the cytosol. fatty-acid--CoA ligase (anteiso-C15:0) (EC 6.2.1.2, 6.2.1.3), encoded by CP102280_1_1060.
- ATP + CoA + fa3 => PPi + AMP + Iso-C15:0 CoA in the cytosol. fatty-acid--CoA ligase (Iso-C15:0) (EC 6.2.1.2, 6.2.1.3), encoded by CP102280_1_1060.
- ATP + CoA + fa6 => PPi + AMP + Iso-C16:0 CoA in the cytosol. fatty-acid--CoA ligase (Iso-C16:0) (EC 6.2.1.2, 6.2.1.3), encoded by CP102280_1_1060.
- ATP + CoA + fa11 => PPi + AMP + Iso-C17:0 CoA in the cytosol. fatty-acid--CoA ligase (Iso-C17:0) (EC 6.2.1.2, 6.2.1.3), encoded by CP102280_1_1060.
- ATP + CoA + Oleate => PPi + H+ + AMP + cis-octadec-9-enoyl-coa in the cytosol. acyl coa transferase (c18:1(c9)) (EC 6.2.1.2, 6.2.1.3), encoded by CP102280_1_1060. MetaNetX MNXR122919.